One subsystem of Mycoplasmoidaceae_MAG_06_testmultiplegenomes (TheMEMOLab/SalmonMicrobialGenomeAtlas_SMGA), a genome-scale metabolic model of an organism or community that the file does not name: 21 reactions and 26 genes.

1. Enolase, EC 4.2.1.11
   D-Glycerate 2-phosphate <=> Water + Phosphoenolpyruvate  (cytosol)
   Genes: Mycoplasmoidaceae_MAG_06__testmultiplegenomes.RAST.CDS.157 or Mycoplasmoidaceae_MAG_06__testmultiplegenomes.RAST.CDS.158

2. Pyruvate Kinase, EC 2.7.1.40
   ADP + proton + Phosphoenolpyruvate => ATP + Pyruvate  (cytosol)
   Genes: Mycoplasmoidaceae_MAG_06__testmultiplegenomes.RAST.CDS.1136 or Mycoplasmoidaceae_MAG_06__testmultiplegenomes.RAST.CDS.1135

3. L-Lactate Dehydrogenase, EC 1.1.1.27
   L-lactate + Nicotinamide adenine dinucleotide <=> proton + Nicotinamide adenine dinucleotide - reduced + Pyruvate  (cytosol)
   Genes: Mycoplasmoidaceae_MAG_06__testmultiplegenomes.RAST.CDS.700

4. GTP:Pyruvate O2-Phosphotransferase
   GDP + proton + Phosphoenolpyruvate => GTP + Pyruvate  (cytosol)
   Genes: Mycoplasmoidaceae_MAG_06__testmultiplegenomes.RAST.CDS.1136 or Mycoplasmoidaceae_MAG_06__testmultiplegenomes.RAST.CDS.1135

5. CTP:Pyruvate O2-Phosphotransferase
   CDP + proton + Phosphoenolpyruvate => CTP + Pyruvate  (cytosol)
   Genes: Mycoplasmoidaceae_MAG_06__testmultiplegenomes.RAST.CDS.1135 or Mycoplasmoidaceae_MAG_06__testmultiplegenomes.RAST.CDS.1136

6. UTP:Pyruvate O2-Phosphotransferase
   proton + Phosphoenolpyruvate + UDP => Pyruvate + UTP  (cytosol)
   Genes: Mycoplasmoidaceae_MAG_06__testmultiplegenomes.RAST.CDS.1135 or Mycoplasmoidaceae_MAG_06__testmultiplegenomes.RAST.CDS.1136

7. DATP:Pyruvate O2-Phosphotransferase, EC 2.7.1.40
   dADP + proton + Phosphoenolpyruvate => dATP + Pyruvate  (cytosol)
   Genes: Mycoplasmoidaceae_MAG_06__testmultiplegenomes.RAST.CDS.1136 or Mycoplasmoidaceae_MAG_06__testmultiplegenomes.RAST.CDS.1135

8. DATP:Pyruvate O2-Phosphotransferase
   dGDP + proton + Phosphoenolpyruvate => dGTP + Pyruvate  (cytosol)
   Genes: Mycoplasmoidaceae_MAG_06__testmultiplegenomes.RAST.CDS.1135 or Mycoplasmoidaceae_MAG_06__testmultiplegenomes.RAST.CDS.1136

9. fructose-1-phosphate kinase, EC 2.7.1.56
   ATP + D-Fructose 1-phosphate => ADP + D-Fructose 1,6-bisphosphate + proton  (cytosol)
   Genes: Mycoplasmoidaceae_MAG_06__testmultiplegenomes.RAST.CDS.1030

10. Fructose-Bisphosphate Aldolase, EC 4.1.2.13
   D-Fructose 1,6-bisphosphate <=> Dihydroxyacetone phosphate + Glyceraldehyde 3-phosphate  (cytosol)
   Genes: Mycoplasmoidaceae_MAG_06__testmultiplegenomes.RAST.CDS.586 or Mycoplasmoidaceae_MAG_06__testmultiplegenomes.RAST.CDS.585

11. Triose-Phosphate Isomerase, EC 5.3.1.1
   Dihydroxyacetone phosphate <=> Glyceraldehyde 3-phosphate  (cytosol)
   Genes: Mycoplasmoidaceae_MAG_06__testmultiplegenomes.RAST.CDS.153 or Mycoplasmoidaceae_MAG_06__testmultiplegenomes.RAST.CDS.152 or Mycoplasmoidaceae_MAG_06__testmultiplegenomes.RAST.CDS.151

12. glyceraldehyde-3-phosphate dehydrogenase (NADP+)
   Glyceraldehyde 3-phosphate + Water + Nicotinamide adenine dinucleotide phosphate <=> 3-Phospho-D-glycerate + 2 proton + Nicotinamide adenine dinucleotide phosphate - reduced  (cytosol)
   Genes: Mycoplasmoidaceae_MAG_06__testmultiplegenomes.RAST.CDS.521

13. Phosphoglycerate Kinase, EC 2.7.2.3
   3-Phospho-D-glycerate + ATP <=> 3-Phospho-D-glyceroyl phosphate + ADP  (cytosol)
   Genes: Mycoplasmoidaceae_MAG_06__testmultiplegenomes.RAST.CDS.667 or Mycoplasmoidaceae_MAG_06__testmultiplegenomes.RAST.CDS.666 or Mycoplasmoidaceae_MAG_06__testmultiplegenomes.RAST.CDS.668

14. Glyceraldehyde-3-Phosphate Dehydrogenase, EC 1.2.1.12, 1.2.1.59
   Glyceraldehyde 3-phosphate + Nicotinamide adenine dinucleotide + hydrogenphosphate <=> 3-Phospho-D-glyceroyl phosphate + proton + Nicotinamide adenine dinucleotide - reduced  (cytosol)
   Genes: Mycoplasmoidaceae_MAG_06__testmultiplegenomes.RAST.CDS.1212 or Mycoplasmoidaceae_MAG_06__testmultiplegenomes.RAST.CDS.1214 or Mycoplasmoidaceae_MAG_06__testmultiplegenomes.RAST.CDS.1213

15. Phosphoglycerate Mutase, EC 5.4.2.1, 5.4.2.11, 5.4.2.12
   D-Glycerate 2-phosphate <=> 3-Phospho-D-glycerate  (cytosol)
   Genes: Mycoplasmoidaceae_MAG_06__testmultiplegenomes.RAST.CDS.155 or Mycoplasmoidaceae_MAG_06__testmultiplegenomes.RAST.CDS.156 or Mycoplasmoidaceae_MAG_06__testmultiplegenomes.RAST.CDS.154

16. beta-D-Glucose 6-phosphate ketol-isomerase, EC 5.3.1.9
   beta-D-glucose 6-phosphate <=> D-Fructose 6-phosphate  (cytosol)
   Genes: Mycoplasmoidaceae_MAG_06__testmultiplegenomes.RAST.CDS.884 or Mycoplasmoidaceae_MAG_06__testmultiplegenomes.RAST.CDS.883

17. Phosphofructokinase, EC 2.7.1.11
   ATP + D-Fructose 6-phosphate => ADP + D-Fructose 1,6-bisphosphate + proton  (cytosol)
   Genes: Mycoplasmoidaceae_MAG_06__testmultiplegenomes.RAST.CDS.1133 or Mycoplasmoidaceae_MAG_06__testmultiplegenomes.RAST.CDS.1134

18. Glucose-6-Phosphate Isomerase, EC 5.3.1.9
   D-Glucose 6-phosphate <=> D-Fructose 6-phosphate  (cytosol)
   Genes: Mycoplasmoidaceae_MAG_06__testmultiplegenomes.RAST.CDS.883 or Mycoplasmoidaceae_MAG_06__testmultiplegenomes.RAST.CDS.884

19. pyruvate dehydrogenase (dihydrolipoamide dehydrogenase)
   dihydrolipoamide + Nicotinamide adenine dinucleotide => proton + lipoamide + Nicotinamide adenine dinucleotide - reduced  (cytosol)
   Genes: Mycoplasmoidaceae_MAG_06__testmultiplegenomes.RAST.CDS.308

20. Phosphofructokinase, EC 2.7.1.11, 2.7.1.144, 2.7.1.56
   ATP + D-Tagatose 6-phosphate => ADP + proton + D-Tagatose 1,6-biphosphate  (cytosol)
   Genes: Mycoplasmoidaceae_MAG_06__testmultiplegenomes.RAST.CDS.1134 or Mycoplasmoidaceae_MAG_06__testmultiplegenomes.RAST.CDS.1133

21. Phosphoglucomutase, EC 5.4.2.2, 5.4.2.5, 5.4.2.8
   D-Glucose 1-phosphate <=> D-Glucose 6-phosphate  (cytosol)

Genes: Mycoplasmoidaceae_MAG_06__testmultiplegenomes.RAST.CDS.521, Mycoplasmoidaceae_MAG_06__testmultiplegenomes.RAST.CDS.157, Mycoplasmoidaceae_MAG_06__testmultiplegenomes.RAST.CDS.158, Mycoplasmoidaceae_MAG_06__testmultiplegenomes.RAST.CDS.586, Mycoplasmoidaceae_MAG_06__testmultiplegenomes.RAST.CDS.585, Mycoplasmoidaceae_MAG_06__testmultiplegenomes.RAST.CDS.1030, Mycoplasmoidaceae_MAG_06__testmultiplegenomes.RAST.CDS.884, Mycoplasmoidaceae_MAG_06__testmultiplegenomes.RAST.CDS.883, Mycoplasmoidaceae_MAG_06__testmultiplegenomes.RAST.CDS.1212, Mycoplasmoidaceae_MAG_06__testmultiplegenomes.RAST.CDS.1214, Mycoplasmoidaceae_MAG_06__testmultiplegenomes.RAST.CDS.1213, Mycoplasmoidaceae_MAG_06__testmultiplegenomes.RAST.CDS.700, Mycoplasmoidaceae_MAG_06__testmultiplegenomes.RAST.CDS.308, Mycoplasmoidaceae_MAG_06__testmultiplegenomes.RAST.CDS.1133, Mycoplasmoidaceae_MAG_06__testmultiplegenomes.RAST.CDS.1134, Mycoplasmoidaceae_MAG_06__testmultiplegenomes.RAST.CDS.667, Mycoplasmoidaceae_MAG_06__testmultiplegenomes.RAST.CDS.666, Mycoplasmoidaceae_MAG_06__testmultiplegenomes.RAST.CDS.668, Mycoplasmoidaceae_MAG_06__testmultiplegenomes.RAST.CDS.155, Mycoplasmoidaceae_MAG_06__testmultiplegenomes.RAST.CDS.156, Mycoplasmoidaceae_MAG_06__testmultiplegenomes.RAST.CDS.154, Mycoplasmoidaceae_MAG_06__testmultiplegenomes.RAST.CDS.1136, Mycoplasmoidaceae_MAG_06__testmultiplegenomes.RAST.CDS.1135, Mycoplasmoidaceae_MAG_06__testmultiplegenomes.RAST.CDS.153, Mycoplasmoidaceae_MAG_06__testmultiplegenomes.RAST.CDS.152, Mycoplasmoidaceae_MAG_06__testmultiplegenomes.RAST.CDS.151

Subsystem: Glycolysis/gluconeogenesis